One subsystem of AGORA2 Bacillus cereus VD102, a genome-scale metabolic model of Bacillus cereus VD102, version 2.01: 128 reactions and 35 genes.

reaction | equation | compartment | EC | gene rule | PMID
2-methylpropionyl-ACPmalonyl-[acyl-carrier-protein] C-acyltransferase (decarboxylating) | 2-methylpropionyl-ACP,isobutyryl-ACP + H+ + Malonyl-[acyl-carrier protein] -> 4-methyl-3-oxo-pentanoyl-ACP + acyl carrier protein + CO2 | cytosol | 2.3.1.41 | IIK_RS18275 and (IIK_RS18280 or IIK_RS14540) | -
4-methyl-3-oxo-pentanoyl-ACPNADP+ oxidoreductase | 4-methyl-3-oxo-pentanoyl-ACP + H+ + NADPH <-> 4-methyl-3-hydroxy-pentanoyl-ACP + NADP+ | cytosol | 1.1.1.100 | IIK_RS04840 or IIK_RS01495 or IIK_RS23550 or IIK_RS14370 or IIK_RS11330 or IIK_RS07190 or IIK_RS05705 | -
3-methylbutanoyl-ACPmalonyl-[acyl-carrier-protein] C-acyltransferase (decarboxylating) | 3-methylbutanoyl-ACP,isovaleryl-ACP + H+ + Malonyl-[acyl-carrier protein] -> 5-methyl-3-oxo-hexanoyl-ACP + acyl carrier protein + CO2 | cytosol | 2.3.1.41 | (IIK_RS18280 or IIK_RS14540) and IIK_RS18275 | -
5-methyl-3-oxo-hexanoyl-ACPNADP+ oxidoreductase | 5-methyl-3-oxo-hexanoyl-ACP + H+ + NADPH <-> 5-methyl-3-hydroxy-hexanoyl-ACP + NADP+ | cytosol | 1.1.1.100 | IIK_RS23550 or IIK_RS14370 or IIK_RS05705 or IIK_RS11330 or IIK_RS07190 or IIK_RS04840 or IIK_RS01495 | -
5-methyl-3-hydroxy-hexanoyl-ACP hydro-lyase | 5-methyl-3-hydroxy-hexanoyl-ACP -> 5-methyl-trans-hex-2-enoyl-ACP + H2O | cytosol | 4.2.1.59 | - | -
5-methyl-trans-hex-2-enoyl-ACPNAD+ oxidoreductase (A-specific) | 5-methyl-trans-hex-2-enoyl-ACP + H+ + NADH -> 5-methyl-hexanoyl-ACP + NAD+ | cytosol | 1.3.1.9 | IIK_RS18060 | -
5-methyl-hexanoyl-ACPmalonyl-[acyl-carrier-protein] C-acyltransferase (decarboxylating) | 5-methyl-hexanoyl-ACP + H+ + Malonyl-[acyl-carrier protein] -> 7-methyl-3-oxo-octanoyl-ACP + acyl carrier protein + CO2 | cytosol | 2.3.1.41 | (IIK_RS14540 or IIK_RS18280) and IIK_RS18275 | -
7-methyl-3-oxo-octanoyl-ACPNADP+ oxidoreductase | 7-methyl-3-oxo-octanoyl-ACP + H+ + NADPH <-> 7-methyl-3-hydroxy-octanoyl-ACP + NADP+ | cytosol | 1.1.1.100 | IIK_RS11330 or IIK_RS07190 or IIK_RS05705 or IIK_RS23550 or IIK_RS14370 or IIK_RS01495 or IIK_RS04840 | -
7-methyl-3-hydroxy-octanoyl-ACP hydro-lyase | 7-methyl-3-hydroxy-octanoyl-ACP -> 7-methyl-trans-oct-2-enoyl-ACP + H2O | cytosol | 4.2.1.59 | - | -
7-methyl-trans-oct-2-enoyl-ACPNAD+ oxidoreductase (A-specific) | 7-methyl-trans-oct-2-enoyl-ACP + H+ + NADH -> 7-methyl-octanoyl-ACP + NAD+ | cytosol | 1.3.1.9 | IIK_RS18060 | -
7-methyl-octanoyl-ACPmalonyl-[acyl-carrier-protein] C-acyltransferase (decarboxylating) | 7-methyl-octanoyl-ACP + H+ + Malonyl-[acyl-carrier protein] -> 9-methyl-3-oxo-decanoyl-ACP + acyl carrier protein + CO2 | cytosol | 2.3.1.41 | (IIK_RS18280 or IIK_RS14540) and IIK_RS18275 | -
9-methyl-3-oxo-decanoyl-ACPNADP+ oxidoreductase | 9-methyl-3-oxo-decanoyl-ACP + H+ + NADPH <-> 9-methyl-3-hydroxy-decanoyl-ACP + NADP+ | cytosol | 1.1.1.100 | IIK_RS23550 or IIK_RS14370 or IIK_RS05705 or IIK_RS07190 or IIK_RS11330 or IIK_RS04840 or IIK_RS01495 | -
9-methyl-3-hydroxy-decanoyl-ACP hydro-lyase | 9-methyl-3-hydroxy-decanoyl-ACP -> 9-methyl-trans-dec-2-enoyl-ACP + H2O | cytosol | 4.2.1.59 | - | -
9-methyl-trans-dec-2-enoyl-ACPNAD+ oxidoreductase (A-specific) | 9-methyl-trans-dec-2-enoyl-ACP + H+ + NADH -> 9-methyl-decanoyl-ACP + NAD+ | cytosol | 1.3.1.9 | IIK_RS18060 | -
9-methyl-decanoyl-ACPmalonyl-[acyl-carrier-protein] C-acyltransferase (decarboxylating) | 9-methyl-decanoyl-ACP + H+ + Malonyl-[acyl-carrier protein] -> 11-methyl-3-oxo-dodecanoyl-ACP + acyl carrier protein + CO2 | cytosol | 2.3.1.41 | (IIK_RS18280 or IIK_RS14540) and IIK_RS18275 | -
11-methyl-3-oxo-dodecanoyl-ACPNADP+ oxidoreductase | 11-methyl-3-oxo-dodecanoyl-ACP + H+ + NADPH <-> 11-methyl-3-hydroxy-dodecanoyl-ACP + NADP+ | cytosol | 1.1.1.100 | IIK_RS04840 or IIK_RS01495 or IIK_RS14370 or IIK_RS23550 or IIK_RS11330 or IIK_RS07190 or IIK_RS05705 | -
11-methyl-3-hydroxy-dodecanoyl-ACP hydro-lyase | 11-methyl-3-hydroxy-dodecanoyl-ACP -> 11-methyl-trans-dodec-2-enoyl-ACP + H2O | cytosol | 4.2.1.59 | - | -
11-methyl-trans-dodec-2-enoyl-ACPNAD+ oxidoreductase (A-specific) | 11-methyl-trans-dodec-2-enoyl-ACP + H+ + NADH -> 11-methyl-dodecanoyl-ACP + NAD+ | cytosol | 1.3.1.9 | IIK_RS18060 | -
11-methyl-dodecanoyl-ACPmalonyl-[acyl-carrier-protein] C-acyltransferase (decarboxylating) | 11-methyl-dodecanoyl-ACP + H+ + Malonyl-[acyl-carrier protein] -> 13-methyl-3-oxo-tetra-decanoyl-ACP + acyl carrier protein + CO2 | cytosol | 2.3.1.41 | (IIK_RS18280 or IIK_RS14540) and IIK_RS18275 | -
13-methyl-3-oxo-tetra-decanoyl-ACPNADP+ oxidoreductase | 13-methyl-3-oxo-tetra-decanoyl-ACP + H+ + NADPH <-> 13-methyl-3-hydroxy-tetra-decanoyl-ACP + NADP+ | cytosol | 1.1.1.100 | IIK_RS01495 or IIK_RS04840 or IIK_RS05705 or IIK_RS11330 or IIK_RS07190 or IIK_RS23550 or IIK_RS14370 | -
13-methyl-3-hydroxy-tetra-decanoyl-ACP hydro-lyase | 13-methyl-3-hydroxy-tetra-decanoyl-ACP -> 13-methyl-trans-tetra-dec-2-enoyl-ACP + H2O | cytosol | 4.2.1.59 | - | -
13-methyl-trans-tetra-dec-2-enoyl-ACPNAD+ oxidoreductase (A-specific) | 13-methyl-trans-tetra-dec-2-enoyl-ACP + H+ + NADH -> 13-methyl-tetra-decanoyl-ACP + NAD+ | cytosol | 1.3.1.9 | IIK_RS18060 | -
13-methyl-tetra-decanoyl-ACPmalonyl-[acyl-carrier-protein] C-acyltransferase (decarboxylating) | 13-methyl-tetra-decanoyl-ACP + H+ + Malonyl-[acyl-carrier protein] -> 15-methyl-3-oxo-hexa-decanoyl-ACP + acyl carrier protein + CO2 | cytosol | 2.3.1.41 | (IIK_RS14540 or IIK_RS18280) and IIK_RS18275 | -
15-methyl-3-oxo-hexa-decanoyl-ACPNADP+ oxidoreductase | 15-methyl-3-oxo-hexa-decanoyl-ACP + H+ + NADPH <-> 15-methyl-3-hydroxy-hexa-decanoyl-ACP + NADP+ | cytosol | 1.1.1.100 | IIK_RS11330 or IIK_RS07190 or IIK_RS05705 or IIK_RS23550 or IIK_RS14370 or IIK_RS01495 or IIK_RS04840 | -
15-methyl-3-hydroxy-hexa-decanoyl-ACP hydro-lyase | 15-methyl-3-hydroxy-hexa-decanoyl-ACP -> 15-methyl-trans-hexa-dec-2-enoyl-ACP + H2O | cytosol | 4.2.1.59 | - | -
15-methyl-trans-hexa-dec-2-enoyl-ACPNAD+ oxidoreductase (A-specific) | 15-methyl-trans-hexa-dec-2-enoyl-ACP + H+ + NADH -> 15-methyl-hexa-decanoyl-ACP + NAD+ | cytosol | 1.3.1.9 | IIK_RS18060 | -
4-methyl-3-oxo-hexanoyl-ACPmalonyl-[acyl-carrier-protein] C-acyltransferase (decarboxylating) | 2-methylbutanoyl-ACP,2-methylbutyryl-ACP + H+ + Malonyl-[acyl-carrier protein] -> 4-methyl-3-oxo-hexanoyl-ACP + acyl carrier protein + CO2 | cytosol | 2.3.1.41 | (IIK_RS18280 or IIK_RS14540) and IIK_RS18275 | -
4-methyl-3-oxo-hexanoyl-ACPNADP+ oxidoreductase | 4-methyl-3-oxo-hexanoyl-ACP + H+ + NADPH <-> 4-methyl-3-hydroxy-hexanoyl-ACP + NADP+ | cytosol | 1.1.1.100 | IIK_RS23550 or IIK_RS14370 or IIK_RS11330 or IIK_RS07190 or IIK_RS05705 or IIK_RS04840 or IIK_RS01495 | -
4-methyl-3-hydroxy-hexanoyl-ACP hydro-lyase | 4-methyl-3-hydroxy-hexanoyl-ACP -> 4-methyl-trans-hex-2-enoyl-ACP + H2O | cytosol | 4.2.1.59 | - | -
4-methyl-trans-hex-2-enoyl-ACPNAD+ oxidoreductase (A-specific) | 4-methyl-trans-hex-2-enoyl-ACP + H+ + NADH -> 4-methyl-hexanoyl-ACP + NAD+ | cytosol | 1.3.1.9 | IIK_RS18060 | -
4-methyl-hexanoyl-ACPmalonyl-[acyl-carrier-protein] C-acyltransferase (decarboxylating) | 4-methyl-hexanoyl-ACP + H+ + Malonyl-[acyl-carrier protein] -> 6-methyl-3-oxo-octanoyl-ACP + acyl carrier protein + CO2 | cytosol | 2.3.1.41 | IIK_RS18275 and (IIK_RS18280 or IIK_RS14540) | -
6-methyl-3-oxo-octanoyl-ACPNADP+ oxidoreductase | 6-methyl-3-oxo-octanoyl-ACP + H+ + NADPH <-> 6-methyl-3-hydroxy-octanoyl-ACP + NADP+ | cytosol | 1.1.1.100 | IIK_RS04840 or IIK_RS01495 or IIK_RS14370 or IIK_RS23550 or IIK_RS11330 or IIK_RS07190 or IIK_RS05705 | -
6-methyl-3-hydroxy-octanoyl-ACP hydro-lyase | 6-methyl-3-hydroxy-octanoyl-ACP -> 6-methyl-trans-oct-2-enoyl-ACP + H2O | cytosol | 4.2.1.59 | - | -
6-methyl-trans-oct-2-enoyl-ACPNAD+ oxidoreductase (A-specific) | 6-methyl-trans-oct-2-enoyl-ACP + H+ + NADH -> 6-methyl-octanoyl-ACP + NAD+ | cytosol | 1.3.1.9 | IIK_RS18060 | -
6-methyl-octanoyl-ACPmalonyl-[acyl-carrier-protein] C-acyltransferase (decarboxylating) | 6-methyl-octanoyl-ACP + H+ + Malonyl-[acyl-carrier protein] -> 8-methyl-3-oxo-decanoyl-ACP + acyl carrier protein + CO2 | cytosol | 2.3.1.41 | (IIK_RS18280 or IIK_RS14540) and IIK_RS18275 | -
8-methyl-3-oxo-decanoyl-ACPNADP+ oxidoreductase | 8-methyl-3-oxo-decanoyl-ACP + H+ + NADPH <-> 8-methyl-3-hydroxy-decanoyl-ACP + NADP+ | cytosol | 1.1.1.100 | IIK_RS23550 or IIK_RS14370 or IIK_RS11330 or IIK_RS07190 or IIK_RS05705 or IIK_RS04840 or IIK_RS01495 | -
8-methyl-3-hydroxy-decanoyl-ACP hydro-lyase | 8-methyl-3-hydroxy-decanoyl-ACP -> 8-methyl-trans-dec-2-enoyl-ACP + H2O | cytosol | 4.2.1.59 | - | -
8-methyl-trans-dec-2-enoyl-ACPNAD+ oxidoreductase (A-specific) | 8-methyl-trans-dec-2-enoyl-ACP + H+ + NADH -> 8-methyl-decanoyl-ACP + NAD+ | cytosol | 1.3.1.9 | IIK_RS18060 | -
8-methyl-decanoyl-ACPmalonyl-[acyl-carrier-protein] C-acyltransferase (decarboxylating) | 8-methyl-decanoyl-ACP + H+ + Malonyl-[acyl-carrier protein] -> 10-methyl-3-oxo-dodecanoyl-ACP + acyl carrier protein + CO2 | cytosol | 2.3.1.41 | (IIK_RS14540 or IIK_RS18280) and IIK_RS18275 | -
10-methyl-3-oxo-dodecanoyl-ACPNADP+ oxidoreductase | 10-methyl-3-oxo-dodecanoyl-ACP + H+ + NADPH <-> 10-methyl-3-hydroxy-dodecanoyl-ACP + NADP+ | cytosol | 1.1.1.100 | IIK_RS01495 or IIK_RS04840 or IIK_RS07190 or IIK_RS11330 or IIK_RS05705 or IIK_RS14370 or IIK_RS23550 | -
10-methyl-3-hydroxy-dodecanoyl-ACP hydro-lyase | 10-methyl-3-hydroxy-dodecanoyl-ACP -> 10-methyl-trans-dodec-2-enoyl-ACP + H2O | cytosol | 4.2.1.59 | - | -
10-methyl-trans-dodec-2-enoyl-ACPNAD+ oxidoreductase (A-specific) | 10-methyl-trans-dodec-2-enoyl-ACP + H+ + NADH -> 10-methyl-dodecanoyl-ACP + NAD+ | cytosol | 1.3.1.9 | IIK_RS18060 | -
10-methyl-dodecanoyl-ACPmalonyl-[acyl-carrier-protein] C-acyltransferase (decarboxylating) | 10-methyl-dodecanoyl-ACP + H+ + Malonyl-[acyl-carrier protein] -> 12-methyl-3-oxo-tetra-decanoyl-ACP + acyl carrier protein + CO2 | cytosol | 2.3.1.41 | (IIK_RS18280 or IIK_RS14540) and IIK_RS18275 | -
12-methyl-3-oxo-tetra-decanoyl-ACPNADP+ oxidoreductase | 12-methyl-3-oxo-tetra-decanoyl-ACP + H+ + NADPH <-> 12-methyl-3-hydroxy-tetra-decanoyl-ACP + NADP+ | cytosol | 1.1.1.100 | IIK_RS23550 or IIK_RS14370 or IIK_RS05705 or IIK_RS11330 or IIK_RS07190 or IIK_RS04840 or IIK_RS01495 | -
12-methyl-3-hydroxy-tetra-decanoyl-ACP hydro-lyase | 12-methyl-3-hydroxy-tetra-decanoyl-ACP -> 12-methyl-trans-tetra-dec-2-enoyl-ACP + H2O | cytosol | 4.2.1.59 | - | -
12-methyl-trans-tetra-dec-2-enoyl-ACPNAD+ oxidoreductase (A-specific) | 12-methyl-trans-tetra-dec-2-enoyl-ACP + H+ + NADH -> 12-methyl-tetra-decanoyl-ACP + NAD+ | cytosol | 1.3.1.9 | IIK_RS18060 | -
12-methyl-tetra-decanoyl-ACPmalonyl-[acyl-carrier-protein] C-acyltransferase (decarboxylating) | 12-methyl-tetra-decanoyl-ACP + H+ + Malonyl-[acyl-carrier protein] -> 14-methyl-3-oxo-hexa-decanoyl-ACP + acyl carrier protein + CO2 | cytosol | 2.3.1.41 | (IIK_RS14540 or IIK_RS18280) and IIK_RS18275 | -
14-methyl-3-oxo-hexa-decanoyl-ACPNADP+ oxidoreductase | 14-methyl-3-oxo-hexa-decanoyl-ACP + H+ + NADPH <-> 14-methyl-3-hydroxy-hexa-decanoyl-ACP + NADP+ | cytosol | 1.1.1.100 | IIK_RS14370 or IIK_RS23550 or IIK_RS11330 or IIK_RS07190 or IIK_RS05705 or IIK_RS04840 or IIK_RS01495 | -
14-methyl-3-hydroxy-hexa-decanoyl-ACP hydro-lyase | 14-methyl-3-hydroxy-hexa-decanoyl-ACP -> 14-methyl-trans-hexa-dec-2-enoyl-ACP + H2O | cytosol | 4.2.1.59 | - | -
14-methyl-trans-hexa-dec-2-enoyl-ACPNAD+ oxidoreductase (A-specific) | 14-methyl-trans-hexa-dec-2-enoyl-ACP + H+ + NADH -> 14-methyl-hexa-decanoyl-ACP + NAD+ | cytosol | 1.3.1.9 | IIK_RS18060 | -
10-methyl-trans-undec-2-enoyl-ACPNAD+ oxidoreductase (A-specific) | 10-methyl-trans-undec-2-enoyl-ACP + H+ + NADH -> 10-methyl-undecanoyl-ACP + NAD+ | cytosol | 1.3.1.9 | IIK_RS18060 | -
10-methyl-undecanoyl-ACPmalonyl-[acyl-carrier-protein] C-acyltransferase (decarboxylating) | 10-methyl-undecanoyl-ACP + H+ + Malonyl-[acyl-carrier protein] -> 12-methyl-3-oxo-tridecanoyl-ACP + acyl carrier protein + CO2 | cytosol | 2.3.1.41 | IIK_RS18275 and (IIK_RS18280 or IIK_RS14540) | -
12-methyl-3-oxo-tridecanoyl-ACPNADP+ oxidoreductase | 12-methyl-3-oxo-tridecanoyl-ACP + H+ + NADPH <-> 12-methyl-3-hydroxy-tridecanoyl-ACP + NADP+ | cytosol | 1.1.1.100 | IIK_RS11330 or IIK_RS07190 or IIK_RS05705 or IIK_RS14370 or IIK_RS23550 or IIK_RS01495 or IIK_RS04840 | -
12-methyl-trans-tridec-2-enoyl-ACPNAD+ oxidoreductase (A-specific) | 12-methyl-trans-tridec-2-enoyl-ACP + H+ + NADH -> 12-methyl-tridecanoyl-ACP + NAD+ | cytosol | 1.3.1.9 | IIK_RS18060 | -
12-methyl-tridecanoyl-ACPmalonyl-[acyl-carrier-protein] C-acyltransferase (decarboxylating) | 12-methyl-tridecanoyl-ACP + H+ + Malonyl-[acyl-carrier protein] -> 14-methyl-3-oxo-pentadecanoyl-ACP + acyl carrier protein + CO2 | cytosol | 2.3.1.41 | (IIK_RS14540 or IIK_RS18280) and IIK_RS18275 | -
14-methyl-3-oxo-pentadecanoyl-ACPNADP+ oxidoreductase | 14-methyl-3-oxo-pentadecanoyl-ACP + H+ + NADPH <-> 14-methyl-3-hydroxy-pentadecanoyl-ACP + NADP+ | cytosol | 1.1.1.100 | IIK_RS23550 or IIK_RS14370 or IIK_RS05705 or IIK_RS07190 or IIK_RS11330 or IIK_RS04840 or IIK_RS01495 | -
14-methyl-trans-pentadec-2-enoyl-ACPNAD+ oxidoreductase (A-specific) | 14-methyl-trans-pentadec-2-enoyl-ACP + H+ + NADH -> 14-methyl-pentadecanoyl-ACP + NAD+ | cytosol | 1.3.1.9 | IIK_RS18060 | -
4-methyl-trans-pent-2-enoyl-ACPNAD+ oxidoreductase (A-specific) | 4-methyl-trans-pent-2-enoyl-ACP + H+ + NADH -> 4-methyl-pentanoyl-ACP + NAD+ | cytosol | 1.3.1.9 | IIK_RS18060 | -
4-methyl-pentanoyl-ACPmalonyl-[acyl-carrier-protein] C-acyltransferase (decarboxylating) | 4-methyl-pentanoyl-ACP + H+ + Malonyl-[acyl-carrier protein] -> 6-methyl-3-oxo-heptanoyl-ACP + acyl carrier protein + CO2 | cytosol | 2.3.1.41 | IIK_RS18275 and (IIK_RS18280 or IIK_RS14540) | -
6-methyl-3-oxo-heptanoyl-ACPNADP+ oxidoreductase | 6-methyl-3-oxo-heptanoyl-ACP + H+ + NADPH <-> 6-methyl-3-hydroxy-heptanoyl-ACP + NADP+ | cytosol | 1.1.1.100 | IIK_RS07190 or IIK_RS11330 or IIK_RS05705 or IIK_RS23550 or IIK_RS14370 or IIK_RS01495 or IIK_RS04840 | -
6-methyl-trans-hept-2-enoyl-ACPNAD+ oxidoreductase (A-specific) | 6-methyl-trans-hept-2-enoyl-ACP + H+ + NADH -> 6-methyl-heptanoyl-ACP + NAD+ | cytosol | 1.3.1.9 | IIK_RS18060 | -
6-methyl-heptanoyl-ACPmalonyl-[acyl-carrier-protein] C-acyltransferase (decarboxylating) | 6-methyl-heptanoyl-ACP + H+ + Malonyl-[acyl-carrier protein] -> 8-methyl-3-oxo-nonanoyl-ACP + acyl carrier protein + CO2 | cytosol | 2.3.1.41 | (IIK_RS18280 or IIK_RS14540) and IIK_RS18275 | -
8-methyl-3-oxo-nonanoyl-ACPNADP+ oxidoreductase | 8-methyl-3-oxo-nonanoyl-ACP + H+ + NADPH <-> 8-methyl-3-hydroxy-nonanoyl-ACP + NADP+ | cytosol | 1.1.1.100 | IIK_RS04840 or IIK_RS01495 or IIK_RS23550 or IIK_RS14370 or IIK_RS11330 or IIK_RS07190 or IIK_RS05705 | -
8-methyl-trans-non-2-enoyl-ACPNAD+ oxidoreductase (A-specific) | 8-methyl-trans-non-2-enoyl-ACP + H+ + NADH -> 8-methyl-nonanoyl-ACP + NAD+ | cytosol | 1.3.1.9 | IIK_RS18060 | -
8-methyl-nonanoyl-ACPmalonyl-[acyl-carrier-protein] C-acyltransferase (decarboxylating) | 8-methyl-nonanoyl-ACP + H+ + Malonyl-[acyl-carrier protein] -> 10-methyl-3-oxo-undecanoyl-ACP + acyl carrier protein + CO2 | cytosol | 2.3.1.41 | (IIK_RS18280 or IIK_RS14540) and IIK_RS18275 | -
10-methyl-3-oxo-undecanoyl-ACPNADP+ oxidoreductase | 10-methyl-3-oxo-undecanoyl-ACP + H+ + NADPH <-> 10-methyl-3-hydroxy-undecanoyl-ACP + NADP+ | cytosol | 1.1.1.100 | IIK_RS04840 or IIK_RS01495 or IIK_RS23550 or IIK_RS14370 or IIK_RS07190 or IIK_RS11330 or IIK_RS05705 | -
3-hydroxyacyl-CoA dehydratase (3-hydroxyisobutyryl-CoA) | 2-Methylprop-2-enoyl-CoA + H2O -> (S)-3-Hydroxyisobutyryl-CoA | cytosol | 4.2.1.17 | WP_000025013.1 or WP_000219483.1 or WP_000911295.1 or WP_000454170.1 or IIK_RS02005 or WP_000914178.1 | -
3-hydroxyacyl-CoA ((R)-3-hydroxybutanoyl-CoA) | (R)-3-hydroxybutanoyl-CoA(4-) <-> crotonoyl-CoA(4-) + H2O | cytosol | 4.2.1.55 | IIK_RS17570 or WP_001067916.1 or WP_000939789.1 or IIK_RS19635 | -
3-hydroxyacyl-CoA dehydratase (3-hydroxybutanoyl-CoA) | (S)-3-hydroxybutanoyl-CoA(4-) <-> crotonoyl-CoA(4-) + H2O | cytosol | 4.2.1.17 | WP_000911295.1 or WP_000219483.1 or WP_000025013.1 or WP_000914178.1 or IIK_RS02005 or WP_000454170.1 | -
2-Methylprop-2-enoyl-CoA (2-Methylbut-2-enoyl-CoA) | 2-methylcrotonoyl-CoA(4-) + H2O <-> (2S,3S)-3-hydroxy-2-methylbutanoyl-CoA(4-) | cytosol | 4.2.1.17 | (WP_000454170.1 or IIK_RS02005 or WP_000914178.1 or WP_000025013.1 or WP_000219483.1 or WP_000911295.1) or IIK_RS26855 | -
3-hydroxyacyl-CoA dehydrogenase (2-Methylacetoacetyl-CoA) | (2S,3S)-3-hydroxy-2-methylbutanoyl-CoA(4-) + NAD+ <-> 2-methylacetoacetyl-CoA(4-) + H+ + NADH | cytosol | 1.1.1.35 | (IIK_RS26855 and (WP_000486343.1 or IIK_RS26855)) or (IIK_RS26855 or WP_000486343.1) | -
Fatty-Acid- Coenzyme A Ligase (Tetradecanoate) | ATP + CoA + tetradecanoate (n-C14:0) -> AMP + Diphosphate + Tetradecanoyl-CoA (n-C14:0CoA) | cytosol | 6.2.1.3 | WP_001055184.1 or WP_000980184.1 or IIK_RS14550 or IIK_RS18645 or IIK_RS06825 or WP_000282004.1 or IIK_RS01995 or WP_000414714.1 or IIK_RS19710 or IIK_RS07805 | -
C160 Fatty Acid Activation | ATP + CoA + Hexadecanoate (n-C16:0) -> AMP + Palmitoyl-CoA (n-C16:0CoA) + Diphosphate | cytosol | 6.2.1.3 | (WP_001055184.1 or WP_000980184.1 or IIK_RS14550 or WP_000282004.1 or IIK_RS18645 or IIK_RS06825 or WP_000414714.1 or IIK_RS01995 or IIK_RS19710 or IIK_RS07805) or IIK_RS11835 | -
Fatty-Acid- Coenzyme A Ligase (Hexadecenoate) | ATP + CoA + Hexadecenoate (n-C16:1) <-> AMP + Hexadecenoyl-CoA (n-C16:1CoA) + Diphosphate | cytosol | - | WP_000282004.1 or IIK_RS18645 or IIK_RS06825 or IIK_RS01995 or WP_000414714.1 or IIK_RS19710 or IIK_RS07805 or WP_001055184.1 or WP_000980184.1 or IIK_RS14550 | -
C180 Fatty Acid Activation | ATP + CoA + octadecanoate (n-C18:0) -> AMP + Diphosphate + Stearoyl-CoA (n-C18:0CoA) | cytosol | 6.2.1.3 | WP_000414714.1 or IIK_RS01995 or IIK_RS07805 or IIK_RS19710 or WP_000282004.1 or IIK_RS18645 or IIK_RS06825 or IIK_RS14550 or WP_001055184.1 or WP_000980184.1 | -
C181 Fatty Acid Activation | ATP + CoA + octadecenoate (n-C18:1) -> AMP + Octadecenoyl-CoA (n-C18:1CoA) + Diphosphate | cytosol | 6.2.1.3 | WP_000980184.1 or WP_001055184.1 or IIK_RS14550 or WP_000282004.1 or IIK_RS18645 or IIK_RS06825 or IIK_RS19710 or IIK_RS07805 or WP_000414714.1 or IIK_RS01995 | -
fatty-acid--CoA ligase (ANTEISO15) | ATP + CoA + Fatty acid (Anteiso-C15:0) <-> fa4coa,Anteiso-C15:0 CoA Anteisopentadecanoyl-CoA + AMP + Diphosphate | cytosol | 6.2.1.3 | IIK_RS14550 or WP_001055184.1 or WP_000980184.1 or WP_000414714.1 or IIK_RS01995 or IIK_RS07805 or IIK_RS19710 or IIK_RS06825 or IIK_RS18645 or WP_000282004.1 | -
fatty-acid--CoA ligase (ANTEISO17) | ATP + CoA + Fatty acid (Anteiso-C17:0) <-> fa12coa,Anteiso-C17:0 CoA Anteisoheptadecanoyl-CoA + AMP + Diphosphate | cytosol | 6.2.1.3 | WP_000980184.1 or WP_001055184.1 or IIK_RS14550 or IIK_RS06825 or IIK_RS18645 or WP_000282004.1 or IIK_RS19710 or IIK_RS07805 or IIK_RS01995 or WP_000414714.1 | -
fatty-acid--CoA ligase (ISO14) | ATP + CoA + Fatty acid (Iso-C14:0) <-> AMP + fa1coa,Iso-C14:0 CoA Isotetradecanoyl-CoA + Diphosphate | cytosol | 6.2.1.3 | WP_000980184.1 or WP_001055184.1 or IIK_RS14550 or WP_000282004.1 or IIK_RS06825 or IIK_RS18645 or IIK_RS19710 or IIK_RS07805 or IIK_RS01995 or WP_000414714.1 | -
fatty-acid--CoA ligase (ISO15) | ATP + CoA + Fatty acid (Iso-C15:0) <-> AMP + fa3coa,Iso-C15:0 CoA Isopentadecanoyl-CoA + Diphosphate | cytosol | 6.2.1.3 | IIK_RS14550 or WP_001055184.1 or WP_000980184.1 or IIK_RS01995 or WP_000414714.1 or IIK_RS19710 or IIK_RS07805 or IIK_RS06825 or IIK_RS18645 or WP_000282004.1 | -
fatty-acid--CoA ligase (ISO16) | ATP + CoA + Fatty acid (iso-C16:0) <-> AMP + fa6coa,Iso-C16:0 CoA Isohexadecanoyl-CoA + Diphosphate | cytosol | 6.2.1.3 | IIK_RS14550 or WP_001055184.1 or WP_000980184.1 or WP_000414714.1 or IIK_RS01995 or IIK_RS19710 or IIK_RS07805 or WP_000282004.1 or IIK_RS06825 or IIK_RS18645 | -
fatty-acid--CoA ligase (ISO17) | ATP + CoA + Fatty acid (Iso-C17:0) <-> AMP + fa11coa, Iso-C17:0 CoA Isoheptadecanoyl-CoA + Diphosphate | cytosol | 6.2.1.3 | IIK_RS14550 or WP_000980184.1 or WP_001055184.1 or IIK_RS07805 or IIK_RS19710 or WP_000414714.1 or IIK_RS01995 or IIK_RS06825 or IIK_RS18645 or WP_000282004.1 | -
3-hydroxyacyl-CoA dehydrogenase (acetoacetyl-CoA) | Acetoacetyl-CoA + H+ + NADH <-> (S)-3-hydroxybutanoyl-CoA(4-) + NAD+ | cytosol | 1.1.1.35 | (IIK_RS26855 and (IIK_RS26855 or WP_000486343.1)) or (IIK_RS26855 or WP_000486343.1) | -
3-hydroxyacyl-CoA dehydrogenase (3-oxohexanoyl-CoA) | 3-Oxohexanoyl-CoA + H+ + NADH <-> (S)-3-Hydroxyhexanoyl-CoA + NAD+ | cytosol | 1.1.1.35 | (IIK_RS26855 and (IIK_RS26855 or WP_000486343.1)) or (WP_000486343.1 or IIK_RS26855) | -
3-hydroxyacyl-CoA dehydrogenase (3-oxooctanoyl-CoA) | 3-Oxooctanoyl-CoA + H+ + NADH <-> (S)-3-Hydroxyoctanoyl-CoA + NAD+ | cytosol | 1.1.1.35 | ((IIK_RS26855 or WP_000486343.1) and IIK_RS26855) or (IIK_RS26855 or WP_000486343.1) | -
3-hydroxyacyl-CoA dehydratase (3-hydroxyoctanoyl-CoA) | (S)-3-Hydroxyoctanoyl-CoA <-> H2O + trans-Oct-2-enoyl-CoA | cytosol | 4.2.1.17 | IIK_RS02005 or WP_000454170.1 or WP_000914178.1 or WP_000025013.1 or WP_000911295.1 or WP_000219483.1 | -
3-hydroxyacyl-CoA dehydrogenase (3-oxodecanoyl-CoA) | 3-Oxodecanoyl-CoA + H+ + NADH <-> (S)-3-Hydroxydecanoyl-CoA + NAD+ | cytosol | 1.1.1.35 | (IIK_RS26855 and (WP_000486343.1 or IIK_RS26855)) or (IIK_RS26855 or WP_000486343.1) | -
3-hydroxyacyl-CoA dehydratase (3-hydroxydecanoyl-CoA) | (S)-3-Hydroxydecanoyl-CoA <-> trans-Dec-2-enoyl-CoA + H2O | cytosol | 4.2.1.17 | WP_000914178.1 or WP_000454170.1 or IIK_RS02005 or WP_000219483.1 or WP_000911295.1 or WP_000025013.1 | -
3-hydroxyacyl-CoA dehydrogenase (3-oxododecanoyl-CoA) | 3-Oxododecanoyl-CoA + H+ + NADH <-> (S)-3-Hydroxydodecanoyl-CoA + NAD+ | cytosol | 1.1.1.35 | (IIK_RS26855 and (IIK_RS26855 or WP_000486343.1)) or (WP_000486343.1 or IIK_RS26855) | -
3-hydroxyacyl-CoA dehydratase (3-hydroxydodecanoyl-CoA) | (S)-3-Hydroxydodecanoyl-CoA <-> trans-Dodec-2-enoyl-CoA + H2O | cytosol | 4.2.1.17 | WP_000025013.1 or WP_000219483.1 or WP_000911295.1 or WP_000454170.1 or IIK_RS02005 or WP_000914178.1 | -
3-hydroxyacyl-CoA dehydrogenase (3-oxotetradecanoyl-CoA) | 3-Oxotetradecanoyl-CoA + H+ + NADH <-> (S)-3-Hydroxytetradecanoyl-CoA + NAD+ | cytosol | 1.1.1.35 | (IIK_RS26855 and (WP_000486343.1 or IIK_RS26855)) or (WP_000486343.1 or IIK_RS26855) | -
3-hydroxyacyl-CoA dehydratase (3-hydroxytetradecanoyl-CoA) | (S)-3-Hydroxytetradecanoyl-CoA <-> H2O + trans-Tetradec-2-enoyl-CoA | cytosol | 4.2.1.17 | WP_000219483.1 or WP_000911295.1 or WP_000025013.1 or WP_000914178.1 or WP_000454170.1 or IIK_RS02005 | -
3-hydroxyacyl-CoA dehydrogenase (3-oxohexadecanoyl-CoA) | 3-oxopalmitoyl-CoA(4-) + H+ + NADH <-> (S)-3-Hydroxyhexadecanoyl-CoA + NAD+ | cytosol | 1.1.1.35 | ((IIK_RS26855 or WP_000486343.1) and IIK_RS26855) or (WP_000486343.1 or IIK_RS26855) | -
3-hydroxyacyl-CoA dehydratase (3-hydroxyhexadecanoyl-CoA) | (S)-3-Hydroxyhexadecanoyl-CoA <-> H2O + trans-Hexadec-2-enoyl-CoA | cytosol | 4.2.1.17 | WP_000914178.1 or IIK_RS02005 or WP_000454170.1 or WP_000911295.1 or WP_000219483.1 or WP_000025013.1 | -
3-hydroxyadipyl-CoA dehydrogenase (NADH) | (3S)-3-Hydroxyadipyl-CoA + NAD+ -> H+ + NADH + 3-Oxoadipyl-CoA | cytosol | 1.1.1.35 | (IIK_RS26855 and (WP_000486343.1 or IIK_RS26855)) or (IIK_RS26855 or WP_000486343.1) | -
beta-ketoacyl-ACP synthase | Acetyl-ACP + H+ + Malonyl-[acyl-carrier protein] -> acyl carrier protein + Acetoacetyl-ACP + CO2 | cytosol | 2.3.1.41 | (IIK_RS18280 or IIK_RS14540) and IIK_RS18275 | -
3-oxoacyl-[acyl-carrier-protein] reductase (n-C4:0) | Acetoacetyl-ACP + H+ + NADPH <-> (3R)-3-Hydroxyacyl-[acyl-carrier protein] + NADP+ | cytosol | 1.1.1.100 | IIK_RS05705 or IIK_RS07190 or IIK_RS11330 or IIK_RS23550 or IIK_RS14370 or IIK_RS01495 or IIK_RS04840 | -
3-hydroxyacyl-[acyl-carrier-protein] dehydratase (n-C4:0) | (3R)-3-Hydroxyacyl-[acyl-carrier protein] -> But-2-enoyl-[acyl-carrier protein] + H2O | cytosol | 4.2.1.59 | - | -
enoyl-[acyl-carrier-protein] reductase (NADH) (n-C4:0) | But-2-enoyl-[acyl-carrier protein] + H+ + NADH -> Butyryl-ACP (n-C4:0ACP) + NAD+ | cytosol | 1.3.1.9 | IIK_RS18060 | -
3-oxoacyl-[acyl-carrier-protein] synthase (n-C6:0) | Butyryl-ACP (n-C4:0ACP) + H+ + Malonyl-[acyl-carrier protein] -> 3-Oxohexanoyl-[acyl-carrier protein] + acyl carrier protein + CO2 | cytosol | 2.3.1.41 | (IIK_RS18280 or IIK_RS14540) and IIK_RS18275 | -
3-oxoacyl-[acyl-carrier-protein] reductase (n-C6:0) | 3-Oxohexanoyl-[acyl-carrier protein] + H+ + NADPH <-> (R)-3-Hydroxyhexanoyl-[acyl-carrier protein] + NADP+ | cytosol | 1.1.1.100 | IIK_RS04840 or IIK_RS01495 or IIK_RS23550 or IIK_RS14370 or IIK_RS05705 or IIK_RS11330 or IIK_RS07190 | -
3-hydroxyacyl-[acyl-carrier-protein] dehydratase (n-C6:0) | (R)-3-Hydroxyhexanoyl-[acyl-carrier protein] -> H2O + trans-Hex-2-enoyl-[acyl-carrier protein] | cytosol | 4.2.1.59 | - | -
enoyl-[acyl-carrier-protein] reductase (NADH) (n-C6:0) | H+ + NADH + trans-Hex-2-enoyl-[acyl-carrier protein] -> Hexanoyl-ACP (n-C6:0ACP) + NAD+ | cytosol | 1.3.1.9 | IIK_RS18060 | -
3-oxoacyl-[acyl-carrier-protein] synthase (n-C8:0) | H+ + Hexanoyl-ACP (n-C6:0ACP) + Malonyl-[acyl-carrier protein] -> 3-Oxooctanoyl-[acyl-carrier protein] + acyl carrier protein + CO2 | cytosol | 2.3.1.41 | IIK_RS18275 and (IIK_RS14540 or IIK_RS18280) | -
3-oxoacyl-[acyl-carrier-protein] reductase (n-C8:0) | 3-Oxooctanoyl-[acyl-carrier protein] + H+ + NADPH <-> (R)-3-Hydroxyoctanoyl-[acyl-carrier protein] + NADP+ | cytosol | 1.1.1.100 | IIK_RS01495 or IIK_RS04840 or IIK_RS07190 or IIK_RS11330 or IIK_RS05705 or IIK_RS23550 or IIK_RS14370 | -
3-hydroxyacyl-[acyl-carrier-protein] dehydratase (n-C8:0) | (R)-3-Hydroxyoctanoyl-[acyl-carrier protein] -> H2O + trans-Oct-2-enoyl-[acyl-carrier protein] | cytosol | 4.2.1.59 | - | -
enoyl-[acyl-carrier-protein] reductase (NADH) (n-C8:0) | H+ + NADH + trans-Oct-2-enoyl-[acyl-carrier protein] -> NAD+ + Octanoyl-ACP (n-C8:0ACP) | cytosol | 1.3.1.9 | IIK_RS18060 | -
3-oxoacyl-[acyl-carrier-protein] synthase (n-C10:0) | H+ + Malonyl-[acyl-carrier protein] + Octanoyl-ACP (n-C8:0ACP) -> 3-Oxodecanoyl-[acyl-carrier protein] + acyl carrier protein + CO2 | cytosol | 2.3.1.41 | IIK_RS18275 and (IIK_RS14540 or IIK_RS18280) | -
3-oxoacyl-[acyl-carrier-protein] reductase (n-C10:0) | 3-Oxodecanoyl-[acyl-carrier protein] + H+ + NADPH <-> (R)-3-Hydroxydecanoyl-[acyl-carrier protein] + NADP+ | cytosol | 1.1.1.100 | IIK_RS11330 or IIK_RS07190 or IIK_RS05705 or IIK_RS14370 or IIK_RS23550 or IIK_RS01495 or IIK_RS04840 | -
3-hydroxyacyl-[acyl-carrier-protein] dehydratase (n-C10:0) | (R)-3-Hydroxydecanoyl-[acyl-carrier protein] -> H2O + trans-Dec-2-enoyl-[acyl-carrier protein] | cytosol | 4.2.1.59 | - | -
enoyl-[acyl-carrier-protein] reductase (NADH) (n-C10:0) | H+ + NADH + trans-Dec-2-enoyl-[acyl-carrier protein] -> Decanoyl-ACP (n-C10:0ACP) + NAD+ | cytosol | 1.3.1.9 | IIK_RS18060 | -
3-oxoacyl-[acyl-carrier-protein] synthase (n-C12:0) | Decanoyl-ACP (n-C10:0ACP) + H+ + Malonyl-[acyl-carrier protein] -> 3-Oxododecanoyl-[acyl-carrier protein] + acyl carrier protein + CO2 | cytosol | 2.3.1.41 | IIK_RS18275 and (IIK_RS18280 or IIK_RS14540) | -
3-oxoacyl-[acyl-carrier-protein] reductase (n-C12:0) | 3-Oxododecanoyl-[acyl-carrier protein] + H+ + NADPH <-> (R)-3-Hydroxydodecanoyl-[acyl-carrier protein] + NADP+ | cytosol | 1.1.1.100 | IIK_RS14370 or IIK_RS23550 or IIK_RS11330 or IIK_RS07190 or IIK_RS05705 or IIK_RS04840 or IIK_RS01495 | -
3-hydroxyacyl-[acyl-carrier-protein] dehydratase (n-C12:0) | (R)-3-Hydroxydodecanoyl-[acyl-carrier protein] -> H2O + trans-Dodec-2-enoyl-[acyl-carrier protein] | cytosol | 4.2.1.59 | - | -
enoyl-[acyl-carrier-protein] reductase (NADH) (n-C12:0) | H+ + NADH + trans-Dodec-2-enoyl-[acyl-carrier protein] -> Dodecanoyl-ACP (n-C12:0ACP) + NAD+ | cytosol | 1.3.1.9 | IIK_RS18060 | -
3-oxoacyl-[acyl-carrier-protein] synthase (n-C14:0) | Dodecanoyl-ACP (n-C12:0ACP) + H+ + Malonyl-[acyl-carrier protein] -> 3-Oxotetradecanoyl-[acyl-carrier protein] + acyl carrier protein + CO2 | cytosol | 2.3.1.41 | IIK_RS18275 and (IIK_RS14540 or IIK_RS18280) | -
3-oxoacyl-[acyl-carrier-protein] reductase (n-C14:0) | 3-Oxotetradecanoyl-[acyl-carrier protein] + H+ + NADPH <-> (R)-3-Hydroxytetradecanoyl-[acyl-carrier protein] + NADP+ | cytosol | 1.1.1.100 | IIK_RS01495 or IIK_RS04840 or IIK_RS11330 or IIK_RS07190 or IIK_RS05705 or IIK_RS23550 or IIK_RS14370 | -
3-hydroxyacyl-[acyl-carrier-protein] dehydratase (n-C14:0) | (R)-3-Hydroxytetradecanoyl-[acyl-carrier protein] -> H2O + trans-Tetradec-2-enoyl-[acyl-carrier protein] | cytosol | 4.2.1.59 | - | -
enoyl-[acyl-carrier-protein] reductase (NADH) (n-C14:0) | H+ + NADH + trans-Tetradec-2-enoyl-[acyl-carrier protein] -> Myristoyl-ACP (n-C14:0ACP) + NAD+ | cytosol | 1.3.1.9 | IIK_RS18060 | -
3-oxoacyl-[acyl-carrier-protein] synthase (n-C16:0) | H+ + Malonyl-[acyl-carrier protein] + Myristoyl-ACP (n-C14:0ACP) -> 3-Oxohexadecanoyl-[acyl-carrier protein] + acyl carrier protein + CO2 | cytosol | 2.3.1.41 | (IIK_RS14540 or IIK_RS18280) and IIK_RS18275 | -
3-oxoacyl-[acyl-carrier-protein] reductase (n-C16:0) | 3-Oxohexadecanoyl-[acyl-carrier protein] + H+ + NADPH <-> R-3-hydroxypalmitoyl-[acyl-carrier protein] + NADP+ | cytosol | 1.1.1.100 | IIK_RS14370 or IIK_RS23550 or IIK_RS11330 or IIK_RS07190 or IIK_RS05705 or IIK_RS04840 or IIK_RS01495 | -
3-hydroxyacyl-[acyl-carrier-protein] dehydratase (n-C16:0) | R-3-hydroxypalmitoyl-[acyl-carrier protein] -> H2O + trans-Hexadec-2-enoyl-[acyl-carrier protein] | cytosol | 4.2.1.59 | - | -
enoyl-[acyl-carrier-protein] reductase (NADH) (n-C16:0) | H+ + NADH + trans-Hexadec-2-enoyl-[acyl-carrier protein] -> NAD+ + Palmitoyl-ACP (n-C16:0ACP) | cytosol | 1.3.1.9 | IIK_RS18060 | -
3-oxoacyl-[acyl-carrier-protein] synthase (n-C18:0) | H+ + Malonyl-[acyl-carrier protein] + Palmitoyl-ACP (n-C16:0ACP) -> 3-Oxooctadecanoyl-[acyl-carrier protein] + acyl carrier protein + CO2 | cytosol | 2.3.1.41 | IIK_RS18275 and (IIK_RS14540 or IIK_RS18280) | -
3-oxoacyl-[acyl-carrier-protein] reductase (n-C18:0) | 3-Oxooctadecanoyl-[acyl-carrier protein] + H+ + NADPH <-> (R)-3-Hydroxyoctadecanoyl-[acyl-carrier protein] + NADP+ | cytosol | 1.1.1.100 | IIK_RS04840 or IIK_RS01495 or IIK_RS14370 or IIK_RS23550 or IIK_RS11330 or IIK_RS07190 or IIK_RS05705 | -
3-hydroxyacyl-[acyl-carrier-protein] dehydratase (n-C18:0) | (R)-3-Hydroxyoctadecanoyl-[acyl-carrier protein] -> H2O + trans-octadec-2-enoyl-[acyl-carrier protein] | cytosol | 4.2.1.59 | - | -
enoyl-[acyl-carrier-protein] reductase (NADH) (n-C18:0) | H+ + NADH + trans-octadec-2-enoyl-[acyl-carrier protein] -> NAD+ + Octadecanoyl-ACP (n-C18:0ACP) | cytosol | 1.3.1.9 | IIK_RS18060 | -
Palmitoyl Coenzyme A Hydrolase | arachidyl coenzyme A + H2O <-> arachidate + CoA + H+ | cytosol | - | WP_000495810.1 | -

Genes: IIK_RS11330, IIK_RS07190, IIK_RS05705, IIK_RS14370, IIK_RS23550, IIK_RS01495, IIK_RS04840, IIK_RS18275, IIK_RS14540, IIK_RS18280, IIK_RS18060, WP_000911295.1, WP_000219483.1, WP_000025013.1, WP_000914178.1, IIK_RS02005, WP_000454170.1, IIK_RS17570, WP_001067916.1, WP_000939789.1, IIK_RS19635, IIK_RS26855, WP_001055184.1, WP_000980184.1, IIK_RS14550, IIK_RS18645, IIK_RS06825, WP_000282004.1, IIK_RS01995, WP_000414714.1, IIK_RS19710, IIK_RS07805, IIK_RS11835, WP_000486343.1, WP_000495810.1

Subsystem: Fatty acid synthesis